176279.9 (emmamglass/PATHGENN): Nicotinate and nicotinamide metabolism
Organism: Staphylococcus epidermidis RP62A
15 reactions and 17 genes.
The model file names no subsystems; reactions are grouped by the subsystem or pathway that their identifiers have in BiGG, VMH, KEGG or MetaCyc, so a group may be only a fragment of its pathway.
The model names genes by KEGG entries, such as ser:SERP0587. These are probably homologs, not this organism's own genes.

reaction | equation | compartment | EC | gene rule | PMID
rxn38696_c: Rxnbwi-19.X | ATP + NAD <-> NADP + ADP + H+ | cytosol | 2.7.1.23 | ser:SERP0587 | -
rxn38181_c: NAD diphosphatase | H2O + NAD -> AMP + 2 H+ + Nicotinamide ribonucleotide | cytosol | 3.6.1.22, 3.6.1.9 | dao:Desac_2617 or fbu:UJ101_01611 | -
rxn35311_c: Atp:Nicotinamide-Nucleotide Adenylyltransferase, Nucleus | Nicotinamide ribonucleotide + ATP <-> PPi + NAD | cytosol | 2.7.7.1, 2.7.7.18 | clt:CM240_1495 or mul:MUL_3692 or ser:SERP1161 or smf:Smon_0517 | -
rxn30860_c: Nicotinamide ribonucleotide phosphohydrolase | H2O + Nicotinamide ribonucleotide <-> Phosphate + N-Ribosylnicotinamide | cytosol | 3.1.3.5 | sff:FOB90_10370 or cpip:CJF12_05395 | -
rxn15165_c: N-ribosylnicotinamide ribohydrolase | N-Ribosylnicotinamide + H2O -> beta-D-Ribofuranose + H+ + Nicotinamide | cytosol | 3.2.2.-, 3.2.2.1 | ser:SERP1865 or ppe:PEPE_0161 | -
rxn38280_c: Nicotinamidase | Nicotinamide + H2O <-> Niacin + NH3 | cytosol | 3.5.1.19, 3.5.1.4 | dku:Desku_1472 | -
rxn31946_c: Nicotinate Phosphoribosyltransferase | PPi + Nicotinate ribonucleotide <-> PRPP + Niacin | cytosol | 2.4.2.11 | aaxa:NCTC10138_01451 or ser:SERP1450 | -
rxn01647_c: Nicotinate D-ribonucleoside:orthophosphate ribosyltransferase | Nicotinate D-ribonucleoside + Phosphate <-> H+ + Niacin + Ribose 1-phosphate | cytosol | 2.4.2.1 | ser:SERP1747 | -
rxn01646_c: N-Ribosylnicotinamide:orthophosphate ribosyltransferase | Phosphate + N-Ribosylnicotinamide <-> H+ + Nicotinamide + Ribose 1-phosphate | cytosol | 2.4.2.1 | ser:SERP1747 | -
rxn01671_c: ATP:N-ribosylnicotinamide 5'-phosphotransferase | ATP + N-Ribosylnicotinamide <-> ADP + H+ + Nicotinamide ribonucleotide | cytosol | 2.7.1.22 | smf:Smon_0517 | -
rxn01669_c: Nicotinamide-D-ribonucleotide amidohydrolase | H2O + Nicotinamide ribonucleotide <-> NH3 + Nicotinate ribonucleotide | cytosol | 3.5.1.42 | sepp:SEB_00940 | -
rxn35310_c: Atp:Nicotinamide-Nucleotide Adenylyltransferase, Nucleus | Nicotinate ribonucleotide + ATP -> Deamido-NAD + PPi | cytosol | 2.7.7.1, 2.7.7.18 | clt:CM240_1495 or mul:MUL_3692 or ser:SERP1161 or smf:Smon_0517 | -
rxn02154_c: Deamino-NAD+ nucleotidohydrolase | H2O + Deamido-NAD <-> AMP + 2 H+ + Nicotinate ribonucleotide | cytosol | 3.6.1.22, 3.6.1.9 | dao:Desac_2617 or fbu:UJ101_01611 | -
rxn02400_c: Nicotinate D-ribonucleotide phosphohydrolase | H2O + Nicotinate ribonucleotide -> Nicotinate D-ribonucleoside + Phosphate | cytosol | 3.1.3.5 | sff:FOB90_10370 or cpip:CJF12_05395 | -
rxn32216_c: Nad(+) Synthetase | ATP + NH3 + Deamido-NAD -> NAD + PPi + AMP + 2 H+ | cytosol | 6.3.1.5, 6.3.5.1 | ser:SERP1449 | -